One subsystem of blankName (QuantitativeBiology/ai-hackathon-humangem), a genome-scale metabolic model of Homo sapiens: 572 reactions and 55 genes (part 1 of 4).

- 1'-OH-midazolam-glucuronide [extracellular] <-> 1'-OH-midazolam-glucuronide [cytosol]. uptake of 1-OH-midazolam-glucuronide into hepatocytes, no gene assigned. PMID 17498391.
- 1'-OH-midazolam-glucuronide [endoplasmic reticulum] <-> 1'-OH-midazolam-glucuronide [cytosol]. 1HMDGLUCitr, no gene assigned.
- 2 CoA + 2 FAD + 2 H2O + 2 NAD+ + 3'-S-hydroxy-pravastatin-CoA -> 2 acetyl-CoA + 2 FADH2 + 2 H+ + 2 NADH + O2 + 3'-S-hydroxy-pravastatin-tetranor-CoA in the mitochondria. beta oxidation of 3-S-hydroxy-pravastatin-CoA to tatranor-CoA derivative in hepatocytes, mitochondria (EC 1.3.99.-, 4.2.1.17, 1.1.1.211, 2.3.1.16), encoded by ACADVL or HADHA or HADHB. PMID 1680649.
- 3'-S-hydroxy-pravastatin-tetranor-CoA [mitochondria] <-> 3'-S-hydroxy-pravastatin-tetranor-CoA [cytosol]. 3HPVSTETCOAitm, no gene assigned.
- 3'-S-hydroxy-pravastatin-tetranor-CoA [peroxisome] <-> 3'-S-hydroxy-pravastatin-tetranor-CoA [cytosol]. 3HPVSTETCOAitx, no gene assigned.
- H2O + 3'-S-hydroxy-pravastatin-tetranor-CoA -> CoA + H+ + 3'-S-hydroxy-pravastatin-tetranor in the cytosol. 3HPVSTEThc, no gene assigned.
- ATP [cytosol] + H2O [cytosol] + 3'-S-hydroxy-pravastatin-tetranor [cytosol] -> ADP [cytosol] + H+ [cytosol] + Pi [cytosol] + 3'-S-hydroxy-pravastatin-tetranor [extracellular]. efflux of 3-S-hydroxy-pravastatin-tetranor into bile, encoded by ABCC2 or ABCB11 or ABCG2. PMID 16714062, 17177112.
- 3'-S-hydroxy-pravastatin-tetranor [cytosol] <-> 3'-S-hydroxy-pravastatin-tetranor [extracellular]. exit of 3-S-hydroxy-pravastatin-tetranor into hepatic vein, no gene assigned. PMID 1680649, 11192473, 9804052, 16714062, 18563955.
- SAM + 3-hydroxy-acetaminophen -> H+ + SAH + 3-methoxy-acetaminophen in the cytosol. formation of 3-methoxy-acetaminophen in hepatocytes, no gene assigned. PMID 6705983, 3936286, 12418493.
- PAPS + SAH + 3-methoxy-acetaminophen -> PAP + SAM + sulphate-conjugate-3-methoxy-acetaminophen in the cytosol. sulphation of 3-methoxy-acetaminophen in hepatocytes, no gene assigned. PMID 1026559, 11215692.
- PAP [endoplasmic reticulum] <-> PAP [cytosol]. PAPitr, no gene assigned.
- ATP [cytosol] + H2O [cytosol] + sulphate-conjugate-3-methoxy-acetaminophen [cytosol] -> ADP [cytosol] + H+ [cytosol] + Pi [cytosol] + sulphate-conjugate-3-methoxy-acetaminophen [extracellular]. efflux of sulphate-conjugate-3-methoxy-acetaminophen into hepatic vein, no gene assigned. PMID 1026559, 11215692.
- 3-methoxy-acetaminophen [cytosol] <-> 3-methoxy-acetaminophen [endoplasmic reticulum]. 3MEACMPitr, no gene assigned.
- SAH + UDP-glucuronate + 3-methoxy-acetaminophen -> SAM + UDP + glucuronide-conjugate of 3-methoxy-acetaminophen in the endoplasmic reticulum. glucuronidation of 3-methoxy-acetaminophen in hepatocytes (EC 2.4.1.17), encoded by UGT1A6 or UGT1A9 or UGT1A1. PMID 1026559, 11215692.
- glucuronide-conjugate of 3-methoxy-acetaminophen [cytosol] <-> glucuronide-conjugate of 3-methoxy-acetaminophen [endoplasmic reticulum]. GLC3MEACPitr, no gene assigned.
- ATP [cytosol] + H2O [cytosol] + 3-hydroxy-acetaminophen [cytosol] -> ADP [cytosol] + H+ [cytosol] + Pi [cytosol] + 3-hydroxy-acetaminophen [extracellular]. efflux of 3-OH-acetaminophen into hepatic vein, no gene assigned. PMID 1026559, 11215692.
- H+ + NADPH + O2 + 3-alpha-iso-pravastatin -> H2O + NADP+ + 5,6-epoxy-3-alpha-iso-pravastatin in the endoplasmic reticulum. oxidation of 3-alpha-iso-pravastatin to 5,6-epoxy-3-alpha-iso-pravastatin in hepatocytes (EC 1.14.13.-), encoded by CYP3A4. PMID 9929499, 1680649, 9804052, 11192474.
- 5,6-epoxy-3-alpha-iso-pravastatin [endoplasmic reticulum] <-> 5,6-epoxy-3-alpha-iso-pravastatin [cytosol]. 56EPPVSitr, no gene assigned.
- ATP [cytosol] + H2O [cytosol] + 5,6-epoxy-3-alpha-iso-pravastatin [cytosol] -> ADP [cytosol] + H+ [cytosol] + Pi [cytosol] + 5,6-epoxy-3-alpha-iso-pravastatin [extracellular]. efflux of 5,6-epoxy-3-alpha-iso-pravastatin into bile, encoded by ABCC2 or ABCB11 or ABCG2. PMID 16714062, 17177112.
- 5,6-epoxy-3-alpha-iso-pravastatin [cytosol] <-> 5,6-epoxy-3-alpha-iso-pravastatin [extracellular]. exit of 5,6-epoxy-3-alpha-iso-pravastatin into hepatic vein, no gene assigned. PMID 1680649, 11192473, 9804052, 16714062, 18563955.
- 5-hydroxy-fluvastatin-glucuronide [cytosol] <-> 5-hydroxy-fluvastatin-glucuronide [extracellular]. exit of 5-hydroxy-fluvastatin-glucuronide into hepatic vein for excretion in urine, no gene assigned. PMID 8104114, 11368292.
- H2O + 6'-beta-carboxy-simvastatin-lactone form -> H+ + 6'-beta-carboxy-simvastatin-acid form in the cytosol. conversion of 6-beta-carboxy simvastatin lactone to acid form (EC 3.1.1.2), encoded by PON3. PMID 1976071, 9321523.
- ATP [cytosol] + H2O [cytosol] + 6'-beta-carboxy-simvastatin-acid form [cytosol] -> ADP [cytosol] + H+ [cytosol] + Pi [cytosol] + 6'-beta-carboxy-simvastatin-acid form [extracellular]. efflux of 6-beta-carboxy-simvastatin-acid form into bile, no gene assigned. PMID 19482594, 16321621, 15497697. ISBN:9780071769396
- 6'-beta-hydroxy-lovastatin lactone form [extracellular] <-> 6'-beta-hydroxy-lovastatin lactone form [cytosol]. uptake of 6-beta-hydroxy-lovastatin by hepatocytes, no gene assigned. PMID 16714062, 19785645.
- H2O + 6'-beta-hydroxy-lovastatin lactone form -> H+ + 6'-beta-hydroxy-lovastatin-acid form in the cytosol. conversion of lactone form of 6-beta-hydroxy-lovastatin to acid form (EC 3.1.1.2), encoded by PON3. PMID 7905377.
- 6'-beta-hydroxy-lovastatin-acid form -> 3'-hydroxy-iso-delta-4',5'-hydroxy acid form of lovastatin in the cytosol. acid catalyzed rearrangement of 6-beta-hydroxy-lovastatin-acid form, no gene assigned. PMID 7905377.
- ATP [cytosol] + H2O [cytosol] + 3'-hydroxy-iso-delta-4',5'-hydroxy acid form of lovastatin [cytosol] -> ADP [cytosol] + H+ [cytosol] + Pi [cytosol] + 3'-hydroxy-iso-delta-4',5'-hydroxy acid form of lovastatin [extracellular]. release of 3-hydroxy-iso-delta-4,5-hydroxy acid form of lovastatin into bile, encoded by ABCB1.
- 6'-beta-hydroxy-lovastatin-acid form [endoplasmic reticulum] <-> 6'-beta-hydroxy-lovastatin-acid form [cytosol]. 6HLVSTACIDitr, no gene assigned.
- 6'-beta-hydroxy-lovastatin lactone form [endoplasmic reticulum] <-> 6'-beta-hydroxy-lovastatin lactone form [cytosol]. 6HLVSTitr, no gene assigned.
- H2O + 6'-beta-hydroxy-methyl-simvastatin-lactone form -> H+ + 6'-beta-hydroxy-methyl-simvastatin-acid form in the cytosol. conversion of 6-beta-hydroxy-methyl simvastatin lactone to acid form (EC 3.1.1.2), encoded by PON3. PMID 1976071, 9321523.
- ATP [cytosol] + H2O [cytosol] + 6'-beta-hydroxy-methyl-simvastatin-acid form [cytosol] -> ADP [cytosol] + H+ [cytosol] + Pi [cytosol] + 6'-beta-hydroxy-methyl-simvastatin-acid form [extracellular]. efflux of 6-beta-hydroxy-methyl-simvastatin-acid into bile, no gene assigned. PMID 19482594, 16321621, 15497697. ISBN:9780071769396
- 6'-exomethylene-lovastatin lactone form [extracellular] <-> 6'-exomethylene-lovastatin lactone form [cytosol]. uptake of 6-exomethylene-lovastatin by hepatocytes, no gene assigned. PMID 16714062, 19785645.
- H2O + 6'-exomethylene-lovastatin lactone form -> H+ + 6'-exomethylene-lovastatin-acid form in the cytosol. conversion of lactone form of 6-exomethylene-lovastatin to acid form (EC 3.1.1.2), encoded by PON3. PMID 9929499, 15772423, 1929403.
- ATP [cytosol] + H2O [cytosol] + 6'-exomethylene-lovastatin-acid form [cytosol] -> ADP [cytosol] + H+ [cytosol] + Pi [cytosol] + 6'-exomethylene-lovastatin-acid form [extracellular]. release of 6-exomethylene-lovastatin-acid form into bile, encoded by ABCB1.
- 6'-exomethylene-lovastatin-acid form [endoplasmic reticulum] <-> 6'-exomethylene-lovastatin-acid form [cytosol]. 6MELVACIDitr, no gene assigned.
- 6'-exomethylene-lovastatin lactone form [endoplasmic reticulum] <-> 6'-exomethylene-lovastatin lactone form [cytosol]. 6MELVSTitr, no gene assigned.
- 6-hydroxy-fluvastatin-glucuronide [cytosol] <-> 6-hydroxy-fluvastatin-glucuronide [extracellular]. exit of 6-hydroxy-fluvastatin-glucuronide into hepatic vein for excretion in urine, no gene assigned. PMID 8104114, 11368292.
- ATP [cytosol] + H2O [cytosol] + 6-hydroxy-fluvastatin [cytosol] -> ADP [cytosol] + H+ [cytosol] + Pi [cytosol] + 6-hydroxy-fluvastatin [extracellular]. efflux of 6-hydroxy-fluvastatin into bile for excretion into faeces, no gene assigned. PMID 16046661, 16026004, 11368292. ISBN:9780071769396
- H+ + NADPH + O2 + 3-alpha-iso-pravastatin -> H2O + NADP+ + 7-hydroxy-3-alpha-iso-pravastatin in the endoplasmic reticulum. oxidation of 3-alpha-iso-pravastatin to 7-hydroxy-3-alpha-iso-pravastatin in hepatocytes (EC 1.14.13.-), encoded by CYP3A4. PMID 9929499, 1680649, 9804052, 11192474.
- 7-hydroxy-3-alpha-iso-pravastatin [endoplasmic reticulum] <-> 7-hydroxy-3-alpha-iso-pravastatin [cytosol]. 7HPVSitr, no gene assigned.
- ATP [cytosol] + H2O [cytosol] + 7-hydroxy-3-alpha-iso-pravastatin [cytosol] -> ADP [cytosol] + H+ [cytosol] + Pi [cytosol] + 7-hydroxy-3-alpha-iso-pravastatin [extracellular]. efflux of 7-hydroxy-3-alpha-iso-pravastatin into bile, encoded by ABCC2 or ABCB11 or ABCG2. PMID 16714062, 17177112.
- 7-hydroxy-3-alpha-iso-pravastatin [cytosol] <-> 7-hydroxy-3-alpha-iso-pravastatin [extracellular]. exit of 7-hydroxy-3-alpha-iso-pravastatin into hepatic vein, no gene assigned. PMID 1680649, 11192473, 9804052, 16714062, 18563955.
- H+ [extracellular] + allopurinol [extracellular] -> H+ [cytosol] + allopurinol [cytosol]. uptake of allopurinol by the enterocytes, encoded by SLC28A3. PMID 17655371.
- H2O + O2 + allopurinol -> H2O2 + oxypurinol in the cytosol. oxidation of allopurinol to oxypurinol in hepatocytes (EC 1.17.3.2, 1.2.3.1), encoded by AOX1 or XDH. PMID 17655371.
- oxypurinol + udp-ribose -> H+ + UDP + oxypurinol-1-riboside in the cytosol. conjugation of oxypurinol to oxypurinol-1-riboside, no gene assigned. PMID 17655371. ISBN:9780748760114
- oxypurinol-1-riboside [cytosol] <-> oxypurinol-1-riboside [extracellular]. release of oxypurinol-1-riboside into hepatic vein, no gene assigned. PMID 17655371.
- oxypurinol + udp-ribose -> H+ + UDP + oxypurinol-7-riboside in the cytosol. conjugation of oxypurinol to oxypurinol-7-riboside, no gene assigned. PMID 17655371. ISBN:9780748760114
- oxypurinol-7-riboside [cytosol] <-> oxypurinol-7-riboside [extracellular]. release of oxypurinol-7-riboside into hepatic vein, no gene assigned. PMID 17655371.
- oxypurinol [extracellular] <-> oxypurinol [cytosol]. uptake of oxypurinol by hepatocytes, encoded by SLC22A7. PMID 17655371.
- H+ [cytosol] + oxypurinol [cytosol] <-> H+ [extracellular] + oxypurinol [extracellular]. release of oxypurinol into portal blood, no gene assigned. PMID 17655371.
- allopurinol [extracellular] <-> allopurinol [cytosol]. uptake of allopurinol by the hepatocytes, encoded by SLC22A7. PMID 17655371.
- Na+ [extracellular] + allopurinol [extracellular] -> Na+ [cytosol] + allopurinol [cytosol]. uptake of allopurinol by the enterocytes, encoded by SLC28A2 or SLC28A1 or SLC28A3. PMID 14625347, 17722647.
- AM1Ac (cyclosporine) [cytosol] <-> AM1Ac (cyclosporine) [extracellular]. efflux of AM1Ac-cyclosporine into hepatic vein, no gene assigned. PMID 1788988, 8361996, 8595701, 3276417. https://link.springer.com/chapter/10.1007/978-1-4419-0840-7_2
- ATP [cytosol] + H2O [cytosol] + AM1c-glucuronide (cyclosporine) [cytosol] -> ADP [cytosol] + H+ [cytosol] + Pi [cytosol] + AM1c-glucuronide (cyclosporine) [extracellular]. efflux of AM1c-glucuronide into bile, no gene assigned. PMID 8361996, 8595701, 3276417, 1788988. https://link.springer.com/chapter/10.1007/978-1-4419-0840-7_2
- S-carboxy ibuprofen glucuronide [cytosol] <-> S-carboxy ibuprofen glucuronide [extracellular]. release of S-carboxy ibuprofen glucuronide into hepatic vein, no gene assigned. PMID 9515184.
- H+ + H2O + SAH + cerivastatin-M31 -> SAM + cerivastatin-M23 in the cytosol. de-lactonization of cerivastatin-M31 to cerivastatin-M23 in hepatocytes, no gene assigned. PMID 9172950, 11950779, 15801541.
- ATP [cytosol] + H2O [cytosol] + cerivastatin-M23 [cytosol] -> ADP [cytosol] + H+ [cytosol] + Pi [cytosol] + cerivastatin-M23 [extracellular]. efflux of cerivastatin-M23 into bile, encoded by ABCG2. https://link.springer.com/chapter/10.1007/978-1-4419-0840-7_2
- cerivastatin-M23 [cytosol] <-> cerivastatin-M23 [extracellular]. exit of cerivastatin-M23 into hepatic vein, no gene assigned. PMID 10976657.
- deoxy-fluvastatin-dinor [cytosol] <-> deoxy-fluvastatin-dinor [extracellular]. exit of deoxy-fluvastatin-dinor into hepatic vein for excretion in urine, no gene assigned. PMID 8104114, 11368292.
- ATP [cytosol] + H2O [cytosol] + N-desisopropyl-fluvastatin [cytosol] -> ADP [cytosol] + H+ [cytosol] + Pi [cytosol] + N-desisopropyl-fluvastatin [extracellular]. efflux of N-desisopropyl-fluvastatin into bile for excretion into faeces, no gene assigned. PMID 16046661, 16026004, 11368292. ISBN:9780071769396
- ATP [cytosol] + H2O [cytosol] + 31-O-Desmethyl,19-Hydroxy,37, 39-Epoxy-tacrolimus [cytosol] -> ADP [cytosol] + H+ [cytosol] + Pi [cytosol] + 31-O-Desmethyl,19-Hydroxy,37, 39-Epoxy-tacrolimus [extracellular]. efflux of 31-O-Desmethyl,19-Hydroxy,37, 39-Epoxy-tacrolimus into bile, no gene assigned. PMID 10348790, 17965516, 12190331, 7534100.
- 31-O-Desmethyl,19-Hydroxy,37, 39-Epoxy-tacrolimus [cytosol] -> 31-O-Desmethyl,19-Hydroxy,37, 39-Epoxy-tacrolimus [extracellular]. exit of 31-O-Desmethyl,19-Hydroxy,37, 39-Epoxy-tacrolimus into hepatic vein, no gene assigned. PMID 10348790, 17965516, 12190331, 7534100.
- des-isopropyl-dihydro-fluvastatin-tetranor-glucuronide [cytosol] <-> des-isopropyl-dihydro-fluvastatin-tetranor-glucuronide [extracellular]. exit of des-isopropyl-dihydro-fluvastatin-tetranor-glucuronide into hepatic vein for excretion in urine, no gene assigned. PMID 8104114, 11368292.
- des-isopropyl-dihydro-fluvastatin-tetranor [cytosol] <-> des-isopropyl-dihydro-fluvastatin-tetranor [extracellular]. exit of des-isopropyl-dihydro-fluvastatin-tetranor into hepatic vein for excretion in urine, no gene assigned. PMID 8104114, 11368292.
- ATP [cytosol] + H2O [cytosol] + glucuronide-conjugate of 3-methoxy-acetaminophen [cytosol] -> ADP [cytosol] + H+ [cytosol] + Pi [cytosol] + glucuronide-conjugate of 3-methoxy-acetaminophen [extracellular]. efflux of glucuronide-conjugate of 3-methoxy-acetaminophen into hepatic vein, no gene assigned. PMID 1026559, 11215692.
- ATP [cytosol] + H2O [cytosol] + glucuronide-thiomethyl-acetaminophen conjugate [cytosol] -> ADP [cytosol] + H+ [cytosol] + Pi [cytosol] + glucuronide-thiomethyl-acetaminophen conjugate [extracellular]. efflux of glucuronide-thiomethyl-acetaminophen conjugate into hepatic vein, no gene assigned. PMID 1026559, 11215692.
- urate [cytosol] + ibuprofen-R [extracellular] <-> urate [extracellular] + ibuprofen-R [cytosol]. uptake of ibuprofen-R into hepatocytes, no gene assigned. PMID 9918568, 21389119, 10462545, 18309312, 12883891.
- urate [cytosol] + ibuprofen-S [extracellular] <-> urate [extracellular] + ibuprofen-S [cytosol]. uptake of ibuprofen-S into hepatocytes, no gene assigned. PMID 9918568, 21389119, 10462545, 18309312, 12883891.
- ATP [cytosol] + H2O [cytosol] + ibuprofen-S [cytosol] -> ADP [cytosol] + H+ [cytosol] + Pi [cytosol] + ibuprofen-S [extracellular]. biliary excretion of ibuprofen from hepatocytes, no gene assigned. PMID 20032540.
- ibuprofen-S [extracellular] <-> ibuprofen-S [cytosol]. passive diffusion of ibuprofen_S, no gene assigned. PMID 20726987.
- ibuprofen-S [cytosol] <-> ibuprofen-S [endoplasmic reticulum]. IBUP_Sitr, no gene assigned.
- UDP-glucuronate + ibuprofen-S -> UDP + ibuprofen acyl glucuronide in the endoplasmic reticulum. glucuronidation of ibuprofen in hepatocytes (EC 2.4.1.17), encoded by UGT2B7 or UGT1A9 or UGT1A3. PMID 21862693, 11154740, 10836148, 20926620.
- ibuprofen acyl glucuronide [endoplasmic reticulum] <-> ibuprofen acyl glucuronide [cytosol]. IBUPGLUCitr, no gene assigned.
- ibuprofen acyl glucuronide [extracellular] <-> ibuprofen acyl glucuronide [cytosol]. uptake of ibuprofen acyl glucuronide into hepatocytes, no gene assigned.
- ATP [cytosol] + H2O [cytosol] + ibuprofen acyl glucuronide [cytosol] -> ADP [cytosol] + H+ [cytosol] + Pi [cytosol] + ibuprofen acyl glucuronide [extracellular]. release of iboprofen acyl glucuronides into the portal blood, no gene assigned. PMID 19889793.
- H+ + NADPH + O2 + ibuprofen-S -> H2O + NADP+ + 1-hydroxy S-ibuprofen in the endoplasmic reticulum. oxidation of S-ibuprofen to 1-hydroxy ibuprofen (EC 1.14.13.-), encoded by CYP2C9. PMID 12296989.
- UDP-glucuronate + 1-hydroxy S-ibuprofen -> UDP + 1-hydroxy S-ibuprofen-glucuronide in the endoplasmic reticulum. glucuronidation of 1-hydroxy ibuprofen (EC 2.4.1.17), encoded by UGT2B7 or UGT1A9 or UGT1A3. PMID 9515184.
- 1-hydroxy S-ibuprofen-glucuronide [endoplasmic reticulum] <-> 1-hydroxy S-ibuprofen-glucuronide [cytosol]. 1HIBUPGLUitr, no gene assigned.
- 1-hydroxy S-ibuprofen-glucuronide [cytosol] <-> 1-hydroxy S-ibuprofen-glucuronide [extracellular]. release of 1-hydroxy S-ibuprofen-glucuronide into hepatic vein, no gene assigned. PMID 9515184.
- 1-hydroxy S-ibuprofen [endoplasmic reticulum] <-> 1-hydroxy S-ibuprofen [cytosol]. 1HIBUP_Sitr, no gene assigned.
- 1-hydroxy S-ibuprofen [cytosol] <-> 1-hydroxy S-ibuprofen [extracellular]. release of 1-hydroxy-ibuprofen into hepatic vein, no gene assigned. PMID 9515184.
- H+ + NADPH + O2 + ibuprofen-S -> H2O + NADP+ + 2-hydroxy-S-ibuprofen in the endoplasmic reticulum. oxidation of S-ibuprofen to 2-hydroxy-ibuprofen in heaptocytes (EC 1.14.13.-, 1.14.14.1), encoded by CYP2C9 or CYP2C8 or CYP3A4 or CYP2C19. PMID 9296349, 12296989, 18787056.
- UDP-glucuronate + 2-hydroxy-S-ibuprofen -> UDP + 2-hydroxy S-ibuprofen-glucuronide in the endoplasmic reticulum. glucuronidation of S-2-hydroxy ibuprofen (EC 2.4.1.17), encoded by UGT2B7 or UGT1A9 or UGT1A3. PMID 9515184.
- 2-hydroxy S-ibuprofen-glucuronide [endoplasmic reticulum] <-> 2-hydroxy S-ibuprofen-glucuronide [cytosol]. 2HIBUPGLUC_Sitr, no gene assigned.
- 2-hydroxy S-ibuprofen-glucuronide [cytosol] <-> 2-hydroxy S-ibuprofen-glucuronide [extracellular]. release of 2-hydroxy S-ibuprofen-glucuronide into hepatic vein, no gene assigned. PMID 9515184.
- 2-hydroxy-S-ibuprofen [endoplasmic reticulum] <-> 2-hydroxy-S-ibuprofen [cytosol]. 2HIBUP_Sitr, no gene assigned.
- 2-hydroxy-S-ibuprofen [cytosol] <-> 2-hydroxy-S-ibuprofen [extracellular]. release of S-2-hydroxy-ibuprofen into hepatic vein, no gene assigned. PMID 9515184.
- H+ + NADPH + O2 + ibuprofen-S -> H2O + NADP+ + 3-hydroxy S-ibuprofen in the endoplasmic reticulum. oxidation of S-ibuprofen to 3-hydroxy-ibuprofen in heaptocytes (EC 1.14.13.-, 1.14.14.1), encoded by CYP2C9 or CYP2C8 or CYP3A4 or CYP2C19. PMID 9296349, 18787056.
- UDP-glucuronate + 3-hydroxy S-ibuprofen -> UDP + 3-hydroxy S-ibuprofen-glucuronide in the endoplasmic reticulum. glucuronidation of S-3-hydroxy ibuprofen (EC 2.4.1.17), encoded by UGT2B7 or UGT1A9 or UGT1A3. PMID 9515184.
- 3-hydroxy S-ibuprofen-glucuronide [endoplasmic reticulum] <-> 3-hydroxy S-ibuprofen-glucuronide [cytosol]. 3HIBUPGLUC_Sitr, no gene assigned.
- 3-hydroxy S-ibuprofen-glucuronide [cytosol] <-> 3-hydroxy S-ibuprofen-glucuronide [extracellular]. release of 3-hydroxy S-ibuprofen-glucuronide into hepatic vein, no gene assigned. PMID 9515184.
- 3-hydroxy S-ibuprofen [endoplasmic reticulum] <-> 3-hydroxy S-ibuprofen [cytosol]. 3HIBUP_Sitr, no gene assigned.
- 3-hydroxy S-ibuprofen [cytosol] <-> 3-hydroxy S-ibuprofen [extracellular]. release of S-3-hydroxy-ibuprofen into hepatic vein, no gene assigned. PMID 9515184.
- O2 + 3-hydroxy S-ibuprofen -> H+ + H2O + S-carboxy ibuprofen in the cytosol. oxidation of S-3-hydroxy ibuprofen to S-carboxy ibuprofen (EC 1.14.13.-), encoded by CYP2C9. PMID 9515184, 12296989, 9296349.
- S-carboxy ibuprofen [cytosol] <-> S-carboxy ibuprofen [extracellular]. release of S-carboxy ibuprofen into hepatic vein, no gene assigned. PMID 9515184.
- S-carboxy ibuprofen [cytosol] <-> S-carboxy ibuprofen [endoplasmic reticulum]. CARIBUP_Sitr, no gene assigned.
- UDP-glucuronate + S-carboxy ibuprofen -> UDP + S-carboxy ibuprofen glucuronide in the endoplasmic reticulum. glucuronidation of S-carboxy ibuprofen (EC 2.4.1.17), encoded by UGT2B7 or UGT1A9 or UGT1A3. PMID 9515184.
- S-carboxy ibuprofen glucuronide [cytosol] <-> S-carboxy ibuprofen glucuronide [endoplasmic reticulum]. CARIBUPGLU_Sitr, no gene assigned.
- ATP + CoA + ibuprofen-R -> AMP + PPi + ibuprofen-CoA-R form in the cytosol. thioesterification of ibuprofen_R in hepatocytes (EC 6.2.1.3), encoded by ACSL1. PMID 10725307, 1859831, 8381432, 18988084.
- ibuprofen-CoA-R form <-> ibuprofen-CoA-S form in the cytosol. chiral conversion of R to S form of iburpofen in hepatocytes (EC 5.1.99.4), encoded by AMACR. PMID 8381432, 19949916.
- H2O + ibuprofen-CoA-S form -> CoA + H+ + ibuprofen-S in the cytosol. hydrolysis of ibuprofen-CoA in hepatocytes (EC 3.1.2.2, 3.1.2.27, 3.1.2.-), encoded by ACOT8 or ACOT2 or ACOT11 or ACOT4. PMID 9299485.
- taurine + ibuprofen-CoA-S form -> CoA + H+ + taurine conjugate of S-ibuprofen in the cytosol. taurine conjugation of S-ibuprofen, no gene assigned.
- taurine conjugate of S-ibuprofen [cytosol] <-> taurine conjugate of S-ibuprofen [extracellular]. release of taurine conjugate of S-ibuprofen into hepatic vein, no gene assigned. PMID 9515184.
- ibuprofen-R [extracellular] <-> ibuprofen-R [cytosol]. passive diffusion of ibuprofen_R, no gene assigned. PMID 20726987.
- ibuprofen-R [cytosol] <-> ibuprofen-R [endoplasmic reticulum]. IBUP_Ritr, no gene assigned.
- H+ + NADPH + O2 + ibuprofen-R -> H2O + NADP+ + 2-hydroxy-R-ibuprofen in the endoplasmic reticulum. oxidation of R-ibuprofen to 2-hydroxy-ibuprofen in heaptocytes (EC 1.14.13.-, 1.14.14.1), encoded by CYP2C9 or CYP2C8 or CYP3A4 or CYP2C19. PMID 9296349, 18787056.
- 2-hydroxy-R-ibuprofen [endoplasmic reticulum] <-> 2-hydroxy-R-ibuprofen [cytosol]. 2HIBUP_Ritr, no gene assigned.
- 2-hydroxy-R-ibuprofen [cytosol] <-> 2-hydroxy-R-ibuprofen [extracellular]. release of R-2-hydroxy-ibuprofen into hepatic vein, no gene assigned. PMID 9515184.
- H+ + NADPH + O2 + ibuprofen-R -> H2O + NADP+ + 3-hydroxy R-ibuprofen in the endoplasmic reticulum. oxidation of R-ibuprofen to 3-hydroxy-ibuprofen in heaptocytes (EC 1.14.13.-, 1.14.14.1), encoded by CYP2C9 or CYP2C8 or CYP3A4 or CYP2C19. PMID 9296349, 18787056.
- 3-hydroxy R-ibuprofen [endoplasmic reticulum] <-> 3-hydroxy R-ibuprofen [cytosol]. 3HIBUP_Ritr, no gene assigned.
- 3-hydroxy R-ibuprofen [cytosol] <-> 3-hydroxy R-ibuprofen [extracellular]. release of R-3-hydroxy-ibuprofen into hepatic vein, no gene assigned. PMID 9515184.
- O2 + 3-hydroxy R-ibuprofen -> H+ + H2O + R-carboxy ibuprofen in the cytosol. oxidation of R-3-hydroxy ibuprofen to R-carboxy ibuprofen (EC 1.14.13.-), encoded by CYP2C9. PMID 9515184, 12296989, 9296349.
- R-carboxy ibuprofen [cytosol] <-> R-carboxy ibuprofen [extracellular]. release of R-carboxy ibuprofen into hepatic vein, no gene assigned. PMID 9515184.
- Losartan-E3174/ losartan-M6 [extracellular] <-> Losartan-E3174/ losartan-M6 [cytosol]. uptake of Losartan-E3174 into hepatocytes via diffusion, no gene assigned. PMID 16029066.
- chloride [cytosol] + Losartan-E3174/ losartan-M6 [extracellular] <-> chloride [extracellular] + Losartan-E3174/ losartan-M6 [cytosol]. uptake of Losartan-E3174 into hepatocytes, no gene assigned. PMID 12024214.
- chloride [cytosol] + Losartan-N2-glucuronide / Losartan-M7 [extracellular] <-> chloride [extracellular] + Losartan-N2-glucuronide / Losartan-M7 [cytosol]. uptake of Losartan-N2-glucuronide / Losartan-M7 into hepatocytes, no gene assigned. PMID 12024214.
- chloride [cytosol] + Losartan [extracellular] <-> chloride [extracellular] + Losartan [cytosol]. uptake of losartan via antiport into enterocytes, no gene assigned. PMID 12024214.
- chloride [extracellular] + Torasemide-M1 [cytosol] <-> chloride [cytosol] + Torasemide-M1 [extracellular]. efflux of Torasemide-M1 into hepatic vein, no gene assigned. PMID 9474471. https://link.springer.com/chapter/10.1007/978-1-4419-0840-7_2
- chloride [extracellular] + Torasemide-M3 [cytosol] <-> chloride [cytosol] + Torasemide-M3 [extracellular]. efflux of Torasemide-M3 into hepatic vein, no gene assigned. PMID 9474471. https://link.springer.com/chapter/10.1007/978-1-4419-0840-7_2
- chloride [extracellular] + Torasemide-M5 [cytosol] <-> chloride [cytosol] + Torasemide-M5 [extracellular]. efflux of Torasemide-M5 into hepatic vein, no gene assigned. PMID 9474471. https://link.springer.com/chapter/10.1007/978-1-4419-0840-7_2
- chloride [extracellular] + Torasemide [cytosol] <-> chloride [cytosol] + Torasemide [extracellular]. efflux of Torasemide into hepatic vein, no gene assigned. PMID 9474471. https://link.springer.com/chapter/10.1007/978-1-4419-0840-7_2
- HCO3- [cytosol] + Torasemide [extracellular] <-> HCO3- [extracellular] + Torasemide [cytosol]. uptake of torasemide into enterocytes via antiport, no gene assigned. https://link.springer.com/chapter/10.1007/978-1-4419-0840-7_2
- HCO3- [cytosol] + 2-hydroxy-atorvastatin-acid / ortho-hydroxy-atorvastatin acid [extracellular] <-> HCO3- [extracellular] + 2-hydroxy-atorvastatin-acid / ortho-hydroxy-atorvastatin acid [cytosol]. uptake of 2-hydroxy-atorvastatin-acid into hepatocytes, encoded by SLCO1B1 or SLCO2B1. https://link.springer.com/chapter/10.1007/978-1-4419-0840-7_2
- HCO3- [cytosol] + 2-hydroxy-atorvastatin-lactone / ortho-hydroxy-atorvastatin lactone [extracellular] <-> HCO3- [extracellular] + 2-hydroxy-atorvastatin-lactone / ortho-hydroxy-atorvastatin lactone [cytosol]. uptake of 2-hydroxy-atorvastatin-lactone into hepatocytes, encoded by SLCO1B1 or SLCO2B1. https://link.springer.com/chapter/10.1007/978-1-4419-0840-7_2
- HCO3- [cytosol] + 3'-alpha,5'beta-dihydroxy-pravastatin / 3'-alpha5'beta6'beta-trihydroxy pravastatin [extracellular] <-> HCO3- [extracellular] + 3'-alpha,5'beta-dihydroxy-pravastatin / 3'-alpha5'beta6'beta-trihydroxy pravastatin [cytosol]. uptake of 3-alpha-5-beta-dihydroxy pravastatin by hepatocytes, encoded by SLCO1B1 or SLCO2B1. PMID 17177112.
- HCO3- [cytosol] + 3'-S-hydroxy-pravastatin [extracellular] <-> HCO3- [extracellular] + 3'-S-hydroxy-pravastatin [cytosol]. uptake of 3-hydroxy pravastatin by hepatocytes, encoded by SLCO1B1 or SLCO2B1. PMID 17177112.
- HCO3- [cytosol] + 3-alpha-iso-pravastatin [extracellular] <-> HCO3- [extracellular] + 3-alpha-iso-pravastatin [cytosol]. uptake of 3-alpha-iso-pravastatin by hepatocytes, encoded by SLCO1B1 or SLCO2B1. PMID 17177112.
- HCO3- [cytosol] + 4-hydroxy-atorvastatin-acid / para-hydroxy-atorvastatin acid [extracellular] <-> HCO3- [extracellular] + 4-hydroxy-atorvastatin-acid / para-hydroxy-atorvastatin acid [cytosol]. uptake of 4-hydroxy-atorvastatin-acid into hepatocytes, encoded by SLCO1B1 or SLCO2B1. https://link.springer.com/chapter/10.1007/978-1-4419-0840-7_2
- HCO3- [cytosol] + 4-hydroxy-atorvastatin-lactone / para-hydroxy-atorvastatin lactone [extracellular] <-> HCO3- [extracellular] + 4-hydroxy-atorvastatin-lactone / para-hydroxy-atorvastatin lactone [cytosol]. uptake of 4-hydroxy-atorvastatin-lactone into hepatocytes, encoded by SLCO1B1 or SLCO2B1. https://link.springer.com/chapter/10.1007/978-1-4419-0840-7_2
- HCO3- [cytosol] + 6-epipravastatin [extracellular] <-> HCO3- [extracellular] + 6-epipravastatin [cytosol]. uptake of 6-epi-pravastatin by hepatocytes, encoded by SLCO1B1 or SLCO2B1. PMID 17177112.
- HCO3- [cytosol] + atorvastatin-acid [extracellular] <-> HCO3- [extracellular] + atorvastatin-acid [cytosol]. uptake of atorvastatin by enterocytes, encoded by SLCO2B1. https://link.springer.com/chapter/10.1007/978-1-4419-0840-7_2
- HCO3- [cytosol] + atorvastatin-lactone [extracellular] <-> HCO3- [extracellular] + atorvastatin-lactone [cytosol]. uptake of atorvastatin-lactone into hepatocytes, encoded by SLCO1B1 or SLCO2B1. https://link.springer.com/chapter/10.1007/978-1-4419-0840-7_2
- HCO3- [cytosol] + cerivastatin [extracellular] <-> HCO3- [extracellular] + cerivastatin [cytosol]. cerivastatin uptake by hepatocytes, encoded by SLCO1B1. https://link.springer.com/chapter/10.1007/978-1-4419-0840-7_2
- HCO3- [cytosol] + fluvastatin [extracellular] <-> HCO3- [extracellular] + fluvastatin [cytosol]. uptake of fluvastatin by enterocytes, encoded by SLCO2B1. https://link.springer.com/chapter/10.1007/978-1-4419-0840-7_2
- HCO3- [cytosol] + pitavastatin [extracellular] <-> HCO3- [extracellular] + pitavastatin [cytosol]. uptake of pitavastatin by enterocytes, encoded by SLCO1A2 or SLCO2B1. https://link.springer.com/chapter/10.1007/978-1-4419-0840-7_2
- HCO3- [cytosol] + pravastatin [extracellular] <-> HCO3- [extracellular] + pravastatin [cytosol]. uptake of pravastatin by enterocytes, encoded by SLCO2B1. PMID 12724351. https://link.springer.com/chapter/10.1007/978-1-4419-0840-7_2
- HCO3- [cytosol] + rosuvastatin [extracellular] <-> HCO3- [extracellular] + rosuvastatin [cytosol]. uptake of rosuvastatin by enterocytes, encoded by SLCO1A2 or SLCO2B1. https://link.springer.com/chapter/10.1007/978-1-4419-0840-7_2
- HCO3- [cytosol] + simvastatin lactone form [extracellular] <-> HCO3- [extracellular] + simvastatin lactone form [cytosol]. uptake of simvastatin by hepatocytes, encoded by SLCO1B1. PMID 21245207, 19785645, 21942630. https://link.springer.com/chapter/10.1007/978-1-4419-0840-7_2
- ATP [cytosol] + H2O [cytosol] + simvastatin lactone form [cytosol] -> ADP [cytosol] + H+ [cytosol] + Pi [cytosol] + simvastatin lactone form [extracellular]. efflux of simvastatin by P-gp from the enterocytes into lumen (EC 3.6.3.44), encoded by ABCB1. PMID 15616150.
- simvastatin lactone form [extracellular] <-> simvastatin lactone form [cytosol]. uptake of simvastatin by enterocytes, no gene assigned. PMID 16714062.
- H2O + simvastatin lactone form -> H+ + simvastatin dihydroxy acid form in the cytosol. conversion of simvastatin pro-drug to active form (EC 3.1.1.2), encoded by PON3. PMID 1976071, 9321523, 1971563, 11950779.
- ATP [cytosol] + H2O [cytosol] + simvastatin dihydroxy acid form [cytosol] -> ADP [cytosol] + H+ [cytosol] + Pi [cytosol] + simvastatin dihydroxy acid form [extracellular]. efflux of simvastatin dihydroxy acid form into bile, encoded by ABCB1. PMID 19482594, 16321621, 15497697. ISBN:9780071769396

Subsystem: Drug metabolism